Organism: Mus musculus
Category: Metabolite Pathway / Metabolic
Propagated by homology from SMP0031702

Summary
A triglyceride (TG, triacylglycerol, TAG, or triacylglyceride) is an ester derived from glycerol and three fatty acids. Triglycerides are the main constituents of body fat in humans and other animals, as well as vegetable fat. They are also present in the blood to enable the bidirectional transference of adipose fat and blood glucose from the liver, and are a major component of human skin oils (Wikipedia). De novo biosynthesis of triglycerides is also known as the phosphatidic acid pathway, and it is mainly associated with the liver and adipose tissue. All membrane-localized enzymes are coloured dark green in the image. First, dihydroxyacetone phosphate (or glycerone phosphate) from glycolysis is used by the cytosolic enzyme glycerol-3-phosphate dehydrogenase [NAD(+)] to synthesize sn-glycerol 3-phosphate. Second, the mitochondrial outer membrane enzyme glycerol-3-phosphate acyltransferase esterifies an acyl-group to the sn-1 position of sn-glycerol 3-phosphate to form 1-acyl-sn-glycerol 3-phosphate (lysophosphatidic acid or LPA). The next three steps are localized to the endoplasmic reticulum membrane. The enzyme 1-acyl-sn-glycerol-3-phosphate acyltransferase converts LPA into phosphatidic acid (1,2-diacyl-sn-glycerol 3-phosphate) by esterifying an acyl-group to the sn-2 position of the glycerol backbone. Next, magnesium-dependent phosphatidate phosphatase catalyzes the conversion of phosphatidic acid into diacylglycerol. Last, the enzyme diacylglycerol O-acyltransferase synthesizes triacylglycerol from diacylglycerol and a fatty acyl-CoA.

Reactions
1. NADH + Dihydroxyacetone phosphate + Hydrogen Ion => NAD + Glycerol 3-phosphate; catalysed by Glycerol-3-phosphate dehydrogenase [NAD(+)], cytoplasmic (Gpd1)
2. Decanoyl-CoA + Glycerol 3-phosphate => Coenzyme A + LPA(10:0/0:0); catalysed by Glycerol-3-phosphate acyltransferase 1, mitochondrial (Gpam)
3. Transport: LPA(10:0/0:0) [Mitochondrial Outer Membrane] => LPA(10:0/0:0) [Endoplasmic Reticulum Membrane]
4. LPA(10:0/0:0) + Decanoyl-CoA => Coenzyme A + PA(10:0/10:0); catalysed by 1-acyl-sn-glycerol-3-phosphate acyltransferase beta (Agpat2)
5. Water + PA(10:0/10:0) => DG(10:0/10:0/0:0) + Phosphate; catalysed by Phosphatidate phosphatase LPIN1 (Lpin1)
6. DG(10:0/10:0/0:0) + Anteisopentadecanoyl-CoA => Coenzyme A + TG(10:0/10:0/a-15:0); catalysed by Diacylglycerol O-acyltransferase 1 (Dgat1)

Linked pathways
Glycolysis via Dihydroxyacetone phosphate

Proteins
Diacylglycerol O-acyltransferase 1 (Dgat1, Q9Z2A7); Glycerol-3-phosphate acyltransferase 1, mitochondrial (Gpam, Q61586); Phosphatidate phosphatase LPIN1 (Lpin1, Q91ZP3); 1-acyl-sn-glycerol-3-phosphate acyltransferase beta (Agpat2, Q8K3K7); Glycerol-3-phosphate dehydrogenase [NAD(+)], cytoplasmic (Gpd1, P13707)

Metabolites
Anteisopentadecanoyl-CoA; Coenzyme A; DG(10:0/10:0/0:0); Decanoyl-CoA; Dihydroxyacetone phosphate; Glycerol 3-phosphate; Hydrogen Ion; LPA(10:0/0:0); NAD; NADH; PA(10:0/10:0); Phosphate; TG(10:0/10:0/a-15:0); Water

References
PMID 8944226, PMID 3027100, PMID 3755721, PMID 3015943, PMID 11792863, PMID 11138012, PMID 16141072

Pathway: De Novo Triacylglycerol Biosynthesis TG(10:0/10:0/a-15:0) (SMP0101241, PW102281)